Histidine metabolism in Rhodospirillum rubrum (strain ATCC 11170 / NCIB 8255)
Subsystem of Path2Models BMID000000141321, a genome-scale metabolic model of Rhodospirillum rubrum (strain ATCC 11170 / NCIB 8255). It holds 19 reactions and 35 genes.
The model assigns no subsystems; reactions are grouped by the KEGG pathway of their KEGG reaction, so a group may be only a fragment of its pathway. Arrows are two-way because the pipeline did not curate directions.

1. 4-imidazolone-5-propanoate amidohydrolase (MNXR55662_i), EC 3.5.2.7
   H(+) + H2O + 4-Imidazolone-5-propanoate <=> H(+) + N-formimidoyl-L-glutamate(1-)  (intracellular)
   Genes: Rru_A1303 or MetaCyc_GCN1_1327_MONOMER
   KEGG R02288

2. N-Formimino-L-glutamate iminohydrolase (MNXR2274_i), EC 3.5.3.13
   H2O + N-formimidoyl-L-glutamate(1-) <=> N-formyl-L-glutamate(2-) + NH4(+)  (intracellular)
   Genes: Rru_A1302 or MetaCyc_GCN1_1326_MONOMER
   KEGG R02286

3. N-Formyl-L-glutamate amidohydrolase (MNXR31971_i), EC 3.5.1.68
   formate + L-glutamate <=> N-formyl-L-glutamate(2-) + H2O  (intracellular)
   Genes: Rru_A1300 or MetaCyc_GCN1_1324_MONOMER or MetaCyc_GCN1_2505_MONOMER or MetaCyc_GCN1_2590_MONOMER
   KEGG R00525

4. L-histidine ammonia-lyase (urocanate-forming) (MNXR2963_i), EC 4.3.1.3
   NH4(+) + trans-urocanate <=> L-histidine zwitterion  (intracellular)
   Genes: Rru_A1301 or MetaCyc_GCN1_1325_MONOMER
   KEGG R01168

5. L-histidinal:NAD+ oxidoreductase (MNXR59227_i), EC 1.1.1.23
   H2O + L-histidinal + NAD(+) <=> 2 H(+) + NADH(2-) + L-histidine zwitterion  (intracellular)
   Genes: Rru_A2771 or MetaCyc_GCN1_2819_MONOMER
   KEGG R01163

6. Imidazole acetaldehyde:NAD+ oxidoreductase (MNXR3098_i), EC 1.2.1.3
   2 H(+) + NADH(2-) + imidazole-4-acetate <=> imidazole-4-acetaldehyde + H2O + NAD(+)  (intracellular)
   Genes: Rru_A0285 or Rru_A0931 or MetaCyc_GCN1_294_MONOMER or MetaCyc_GCN1_952_MONOMER
   KEGG R04065

7. L-Histidinol:NAD+ oxidoreductase (MNXR58251_i), EC 1.1.1.23
   H(+) + NADH(2-) + L-histidinal <=> L-histidinol(1+) + NAD(+)  (intracellular)
   Genes: Rru_A2771 or MetaCyc_GCN1_2819_MONOMER
   KEGG R03012

8. L-Histidinol-phosphate phosphohydrolase (MNXR2969_i), EC 3.1.3.15
   L-histidinol(1+) + phosphate <=> L-histidinol phosphate(1-) + H2O  (intracellular)
   Genes: MetaCyc_GCN1_3661_MONOMER
   KEGG R03013

9. 5-Amino-2-oxopentanoate:2-oxoglutarate aminotransferase (MNXR31722_i), EC 2.6.1.9
   3-(imidazol-4-yl)-2-oxopropyl phosphate(2-) + L-glutamate <=> L-histidinol phosphate(1-) + 2-oxoglutarate  (intracellular)
   Genes: Rru_A3264 or MetaCyc_GCN1_3319_MONOMER
   KEGG R03243

10. R00270 (MNXR14553_i)
   H(+) + H2O + 4-oxoglutaramate <=> H(+) + NH4(+) + 2-oxoglutarate  (intracellular)
   KEGG R00270

11. N-Formimino-L-glutamate formiminohydrolase (MNXR33152_i), EC 3.5.3.8
   H2O + N-formimidoyl-L-glutamate(1-) <=> formamide + L-glutamate  (intracellular)
   KEGG R02285

12. R04558 (MNXR31741_i), EC 2.4.2.-, 4.1.3.-
   H(+) + D-erythro-1-(imidazol-4-yl)glycerol 3-phosphate(2-) + 5-amino-1-(5-phospho-D-ribosyl)imidazole-4-carboxamide(2-) + L-glutamate <=> 5-[(5-phospho-1-deoxy-D-ribulos-1-ylimino)methylamino]-1-(5-phospho-D-ribosyl)imidazole-4-carboxamide + L-glutamine zwitterion  (intracellular)
   Genes: Rru_A3594 or Rru_A3596 or MetaCyc_GCN1_3658_MONOMER or MetaCyc_GCN1_3660_MONOMER
   KEGG R04558

13. N-(5'-Phospho-D-ribosylformimino)-5-amino-1- (5''-phospho-D-ribosyl)-4-imidazolecarboxamide ketol-isomerase (MNXR4439_i), EC 5.3.1.16
   1-(5-phospho-D-ribosyl)-5-[(5-phospho-D-ribosylamino)methylideneamino]imidazole-4-carboxamide(4-) <=> 5-[(5-phospho-1-deoxy-D-ribulos-1-ylimino)methylamino]-1-(5-phospho-D-ribosyl)imidazole-4-carboxamide  (intracellular)
   Genes: Rru_A3595 or MetaCyc_GCN1_3659_MONOMER
   KEGG R04640

14. 4,5-Dihydro-4-oxo-5-imidazolepropanoate hydro-lyase (MNXR56038_i), EC 4.2.1.49
   H(+) + 4-Imidazolone-5-propanoate <=> H(+) + H2O + trans-urocanate  (intracellular)
   Genes: Rru_A1304 or MetaCyc_GCN1_1328_MONOMER
   KEGG R02914

15. 1-(5-phospho-D-ribosyl)-ATP:diphosphate phospho-alpha-D-ribosyl-transferase (MNXR55088_i), EC 2.4.2.17
   ATP + 5-phosphoribosyl diphosphate <=> diphosphate(3-) + 1-(5-phospho-D-ribosyl)-ATP  (intracellular)
   Genes: Rru_A1105 or Rru_A2772 or MetaCyc_GCN1_2820_MONOMER
   KEGG R01071

16. Phosphoribosyl-ATP pyrophosphohydrolase (MNXR4426_i), EC 3.6.1.31
   H(+) + diphosphate(3-) + 1-(5-phosphoribosyl)-5'-AMP <=> 1-(5-phospho-D-ribosyl)-ATP + H2O  (intracellular)
   Genes: Rru_A3593 or MetaCyc_GCN1_3657_MONOMER
   KEGG R04035

17. D-erythro-1-(Imidazol-4-yl)glycerol 3-phosphate hydro-lyase (MNXR3090_i), EC 4.2.1.19
   3-(imidazol-4-yl)-2-oxopropyl phosphate(2-) + H2O <=> D-erythro-1-(imidazol-4-yl)glycerol 3-phosphate(2-)  (intracellular)
   Genes: Rru_A3597 or MetaCyc_GCN1_3661_MONOMER
   KEGG R03457

18. 1-(5-phospho-D-ribosyl)-AMP 1,6-hydrolase (MNXR4424_i), EC 3.5.4.19
   1-(5-phospho-D-ribosyl)-5-[(5-phospho-D-ribosylamino)methylideneamino]imidazole-4-carboxamide(4-) <=> 1-(5-phosphoribosyl)-5'-AMP + H2O  (intracellular)
   Genes: Rru_A1612 or MetaCyc_GCN1_1637_MONOMER
   KEGG R04037

19. R04282 (MNXR59621_i)
   H(+) + H2O + 4-Imidazolone-5-propanoate <=> H(+) + formyl-isoglutamine  (intracellular)
   KEGG R04282

Genes: Rru_A1302, MetaCyc_GCN1_1326_MONOMER, Rru_A1300, MetaCyc_GCN1_1324_MONOMER, MetaCyc_GCN1_2505_MONOMER, MetaCyc_GCN1_2590_MONOMER, Rru_A1303, MetaCyc_GCN1_1327_MONOMER, Rru_A1304, MetaCyc_GCN1_1328_MONOMER, Rru_A1301, MetaCyc_GCN1_1325_MONOMER, Rru_A0285, Rru_A0931, MetaCyc_GCN1_294_MONOMER, MetaCyc_GCN1_952_MONOMER, Rru_A1105, Rru_A2772, MetaCyc_GCN1_2820_MONOMER, Rru_A2771, MetaCyc_GCN1_2819_MONOMER, Rru_A3264, MetaCyc_GCN1_3319_MONOMER, Rru_A3597, MetaCyc_GCN1_3661_MONOMER, Rru_A3595, MetaCyc_GCN1_3659_MONOMER, Rru_A1612, MetaCyc_GCN1_1637_MONOMER, Rru_A3593, MetaCyc_GCN1_3657_MONOMER, Rru_A3594, Rru_A3596, MetaCyc_GCN1_3658_MONOMER, MetaCyc_GCN1_3660_MONOMER